One subsystem of AGORA2 Acinetobacter baumannii UMB003, a genome-scale metabolic model of Acinetobacter baumannii UMB003, version 2.01: 160 reactions and 112 genes.

- ATP + H2O -> ADP + H+ + phosphate in the cytosol. Demand for ATP, Cytosolic, no gene assigned. MetaNetX MNXR892.
- -> DNA replication in the cytosol. DNA replication, encoded by Acinetobacter_baumannii_UMB003__.RAST.CDS.2857 and (Acinetobacter_baumannii_UMB003__.RAST.CDS.166 or Acinetobacter_baumannii_UMB003__.RAST.CDS.2657 or Acinetobacter_baumannii_UMB003__.RAST.CDS.2658) and unknown gene and Acinetobacter_baumannii_UMB003__.RAST.CDS.4172 and Acinetobacter_baumannii_UMB003__.RAST.CDS.4173 and unknown gene and Acinetobacter_baumannii_UMB003__.RAST.CDS.2550 and Acinetobacter_baumannii_UMB003__.RAST.CDS.2225 and Acinetobacter_baumannii_UMB003__.RAST.CDS.3093 and unknown gene and Acinetobacter_baumannii_UMB003__.RAST.CDS.3071 and Acinetobacter_baumannii_UMB003__.RAST.CDS.3105 and Acinetobacter_baumannii_UMB003__.RAST.CDS.3539 and (Acinetobacter_baumannii_UMB003__.RAST.CDS.1722 or Acinetobacter_baumannii_UMB003__.RAST.CDS.2752) and unknown gene and Acinetobacter_baumannii_UMB003__.RAST.CDS.3618 and Acinetobacter_baumannii_UMB003__.RAST.CDS.3479 and (Acinetobacter_baumannii_UMB003__.RAST.CDS.2938 or Acinetobacter_baumannii_UMB003__.RAST.CDS.2937) and Acinetobacter_baumannii_UMB003__.RAST.CDS.3107 and Acinetobacter_baumannii_UMB003__.RAST.CDS.3094 and Acinetobacter_baumannii_UMB003__.RAST.CDS.3194 and Acinetobacter_baumannii_UMB003__.RAST.CDS.4170 and unknown gene.
- -> Protein biosynthesis in the cytosol. Protein biosynthesis, encoded by Acinetobacter_baumannii_UMB003__.RAST.CDS.4010 and Acinetobacter_baumannii_UMB003__.RAST.CDS.1882 and Acinetobacter_baumannii_UMB003__.RAST.CDS.2206 and Acinetobacter_baumannii_UMB003__.RAST.CDS.2304 and Acinetobacter_baumannii_UMB003__.RAST.CDS.1862 and Acinetobacter_baumannii_UMB003__.RAST.CDS.1974 and Acinetobacter_baumannii_UMB003__.RAST.CDS.2227 and Acinetobacter_baumannii_UMB003__.RAST.CDS.2057 and Acinetobacter_baumannii_UMB003__.RAST.CDS.1880 and (Acinetobacter_baumannii_UMB003__.RAST.CDS.3044 or Acinetobacter_baumannii_UMB003__.RAST.CDS.3045) and Acinetobacter_baumannii_UMB003__.RAST.CDS.3680 and Acinetobacter_baumannii_UMB003__.RAST.CDS.4024 and Acinetobacter_baumannii_UMB003__.RAST.CDS.3679 and Acinetobacter_baumannii_UMB003__.RAST.CDS.1881 and Acinetobacter_baumannii_UMB003__.RAST.CDS.1350 and Acinetobacter_baumannii_UMB003__.RAST.CDS.1877 and Acinetobacter_baumannii_UMB003__.RAST.CDS.2369 and Acinetobacter_baumannii_UMB003__.RAST.CDS.2162 and Acinetobacter_baumannii_UMB003__.RAST.CDS.1885 and Acinetobacter_baumannii_UMB003__.RAST.CDS.1867 and Acinetobacter_baumannii_UMB003__.RAST.CDS.1872 and Acinetobacter_baumannii_UMB003__.RAST.CDS.1349 and Acinetobacter_baumannii_UMB003__.RAST.CDS.3257 and Acinetobacter_baumannii_UMB003__.RAST.CDS.4137 and Acinetobacter_baumannii_UMB003__.RAST.CDS.2413 and Acinetobacter_baumannii_UMB003__.RAST.CDS.3130 and Acinetobacter_baumannii_UMB003__.RAST.CDS.1927 and (Acinetobacter_baumannii_UMB003__.RAST.CDS.1291 or Acinetobacter_baumannii_UMB003__.RAST.CDS.1077) and Acinetobacter_baumannii_UMB003__.RAST.CDS.2382 and unknown gene and Acinetobacter_baumannii_UMB003__.RAST.CDS.1863 and Acinetobacter_baumannii_UMB003__.RAST.CDS.727 and Acinetobacter_baumannii_UMB003__.RAST.CDS.3678 and Acinetobacter_baumannii_UMB003__.RAST.CDS.4011 and Acinetobacter_baumannii_UMB003__.RAST.CDS.1874 and Acinetobacter_baumannii_UMB003__.RAST.CDS.4005 and Acinetobacter_baumannii_UMB003__.RAST.CDS.1865 and Acinetobacter_baumannii_UMB003__.RAST.CDS.561 and Acinetobacter_baumannii_UMB003__.RAST.CDS.3089 and Acinetobacter_baumannii_UMB003__.RAST.CDS.3005 and Acinetobacter_baumannii_UMB003__.RAST.CDS.1883 and Acinetobacter_baumannii_UMB003__.RAST.CDS.1869 and Acinetobacter_baumannii_UMB003__.RAST.CDS.1864 and Acinetobacter_baumannii_UMB003__.RAST.CDS.765 and Acinetobacter_baumannii_UMB003__.RAST.CDS.726 and Acinetobacter_baumannii_UMB003__.RAST.CDS.1884 and Acinetobacter_baumannii_UMB003__.RAST.CDS.4017 and Acinetobacter_baumannii_UMB003__.RAST.CDS.1879 and Acinetobacter_baumannii_UMB003__.RAST.CDS.1870 and Acinetobacter_baumannii_UMB003__.RAST.CDS.1886 and Acinetobacter_baumannii_UMB003__.RAST.CDS.3840 and Acinetobacter_baumannii_UMB003__.RAST.CDS.1868 and Acinetobacter_baumannii_UMB003__.RAST.CDS.3046 and Acinetobacter_baumannii_UMB003__.RAST.CDS.2303 and (Acinetobacter_baumannii_UMB003__.RAST.CDS.2274 or Acinetobacter_baumannii_UMB003__.RAST.CDS.2209) and Acinetobacter_baumannii_UMB003__.RAST.CDS.4174 and Acinetobacter_baumannii_UMB003__.RAST.CDS.2381 and Acinetobacter_baumannii_UMB003__.RAST.CDS.1878 and Acinetobacter_baumannii_UMB003__.RAST.CDS.728 and Acinetobacter_baumannii_UMB003__.RAST.CDS.1757 and Acinetobacter_baumannii_UMB003__.RAST.CDS.2385 and Acinetobacter_baumannii_UMB003__.RAST.CDS.1876 and unknown gene and Acinetobacter_baumannii_UMB003__.RAST.CDS.1871 and Acinetobacter_baumannii_UMB003__.RAST.CDS.2929 and Acinetobacter_baumannii_UMB003__.RAST.CDS.392 and Acinetobacter_baumannii_UMB003__.RAST.CDS.1928 and Acinetobacter_baumannii_UMB003__.RAST.CDS.2305 and (Acinetobacter_baumannii_UMB003__.RAST.CDS.4015 or Acinetobacter_baumannii_UMB003__.RAST.CDS.4016) and Acinetobacter_baumannii_UMB003__.RAST.CDS.1887 and Acinetobacter_baumannii_UMB003__.RAST.CDS.2159 and Acinetobacter_baumannii_UMB003__.RAST.CDS.4052 and Acinetobacter_baumannii_UMB003__.RAST.CDS.1860 and Acinetobacter_baumannii_UMB003__.RAST.CDS.1875 and Acinetobacter_baumannii_UMB003__.RAST.CDS.3183 and Acinetobacter_baumannii_UMB003__.RAST.CDS.3184 and Acinetobacter_baumannii_UMB003__.RAST.CDS.1873.
- -> RNA transcription in the cytosol. RNA transcription, encoded by Acinetobacter_baumannii_UMB003__.RAST.CDS.2160 and (Acinetobacter_baumannii_UMB003__.RAST.CDS.415 or Acinetobacter_baumannii_UMB003__.RAST.CDS.33) and Acinetobacter_baumannii_UMB003__.RAST.CDS.724 and unknown genes and Acinetobacter_baumannii_UMB003__.RAST.CDS.1801 and Acinetobacter_baumannii_UMB003__.RAST.CDS.1861 and Acinetobacter_baumannii_UMB003__.RAST.CDS.4175 and Acinetobacter_baumannii_UMB003__.RAST.CDS.2104 and unknown gene and Acinetobacter_baumannii_UMB003__.RAST.CDS.2902 and Acinetobacter_baumannii_UMB003__.RAST.CDS.725 and Acinetobacter_baumannii_UMB003__.RAST.CDS.2395.
Boundary reactions, cytosol, leaves the system: 4-Hydroxy-benzyl alcohol; 5-deoxyribose; 5-Methylthio-D-ribose; S-Adenosyl-4-methylthio-2-oxobutanoate; Sodium; Biotin; 5-Deoxyadenosine; [ThiS protein].
Boundary reactions, extracellular space, both ways: 2-Hydroxyphenylacetate; 4-Aminobutanoate; 4-hydroxyphenylacetate; 7-Aminoclonazepam; Malonate; L-cysteate(1-); Acetate; Acetoacetate; Acetaldehyde; N-acetyl-D-glucosamine; Adenine; Adenosylcobalamin; 2-Oxoglutarate; D-alanine; L-alanine; L-alanyl-L-aspartate; L-alanyl-L-glutamine; L-alanyl-L-glutamate; L-alanylglycine; L-alanyl-L-histidine; L-alanyl-L-leucine; L-alanyl-L-threonine; Allantoin; 7-Amino Nitrozepam; Arbutin; L-arginine; L-aspartate; (R)-3-hydroxybutyrate; Butyrate; butanesulfonate; calcium(2+); Cob(I)alamin; Cob(II)alamin; Cadmium; L-cysteinylglycine; Chloramphenicol; Choline; Citrate; Chloride; Carbon dioxide; Co2+; cytosine; Cu2+; Cyanate; Clonazepam; 2,3-dihydroxicinnamic acid; 3-(2,3-Dihydroxyphenyl)propanoate; ethanesulfonate; Ethanol; Fe2+; Fe3+; Ferrichrome; D-Fructose; Fumarate; D-Galactarate; D-Galactonate; galactitol; D-Glucosamine; glycolaldehyde; D-glucose; D-glucarate(2-); L-glutamate; Glycine; Glycyl-L-asparagine; Glycyl-L-aspartate; glycine betaine; Gly-Cys; Glycyl-L-glutamine; Glycyl-L-glutamate; Glycylleucine; Glycyl-L-methionine; Glycylphenylalanine; Glycylproline; Glycyl-L-tyrosine; proton; Water; Hexadecanoate (n-C16:0); hexanesulfonate; Hg2+; L-histidine; Hypoxanthine; L-isoleucine; Isethionic acid; potassium; D-lactate; L-lactate; L-leucine; L-lysine; L-malate; Maltose; D-Mannose; methanol; D-Methionine; L-methionine; L-methionyl-L-alanine; L-methionine-R-sulfoxide; L-Methionine Sulfoxide; magnesium; Mn2+; D-Mannitol; 3-(n-Morpholino)Propanesulfonic Acid; Menaquinone 8; methanesulfonate; Sodium; Nicotinate; Nitrosochloramphenicol; Ammonium; Nitrite; Nitrate; Nitrazepam, Benzalin, Neozepam; O2; octadecanoate (n-C18:0); Ornithine; oxalate(2-); phenylacetate; Lead; L-phenylalanine; Protoheme; keto-phenylpyruvate; hydrogenphosphate; Pimelate; (R)-Pantothenate; Diphosphate; L-proline; Riboflavin; Salicin; D-glucitol; D-serine; L-serine; sulfate; Spermidine; Succinate; Sucrose; sulfoacetate; Taurine; Thiamin; Trehalose; L-tryptophan; thiosulfate(2-); tetradecanoate (n-C14:0); L-tyrosine; uracil; L-valine; Xanthine; Zinc.
Boundary reactions, cytosol, both ways: Produced biomass; Sulfur; Thiocarboxy-[ThiS protein].

Genes: Acinetobacter_baumannii_UMB003__.RAST.CDS.2857, Acinetobacter_baumannii_UMB003__.RAST.CDS.166, Acinetobacter_baumannii_UMB003__.RAST.CDS.2657, Acinetobacter_baumannii_UMB003__.RAST.CDS.2658, Acinetobacter_baumannii_UMB003__.RAST.CDS.4172, Acinetobacter_baumannii_UMB003__.RAST.CDS.4173, Acinetobacter_baumannii_UMB003__.RAST.CDS.2550, Acinetobacter_baumannii_UMB003__.RAST.CDS.2225, Acinetobacter_baumannii_UMB003__.RAST.CDS.3093, Acinetobacter_baumannii_UMB003__.RAST.CDS.3071, Acinetobacter_baumannii_UMB003__.RAST.CDS.3105, Acinetobacter_baumannii_UMB003__.RAST.CDS.3539, Acinetobacter_baumannii_UMB003__.RAST.CDS.1722, Acinetobacter_baumannii_UMB003__.RAST.CDS.2752, Acinetobacter_baumannii_UMB003__.RAST.CDS.3618, Acinetobacter_baumannii_UMB003__.RAST.CDS.3479, Acinetobacter_baumannii_UMB003__.RAST.CDS.2938, Acinetobacter_baumannii_UMB003__.RAST.CDS.2937, Acinetobacter_baumannii_UMB003__.RAST.CDS.3107, Acinetobacter_baumannii_UMB003__.RAST.CDS.3094, Acinetobacter_baumannii_UMB003__.RAST.CDS.3194, Acinetobacter_baumannii_UMB003__.RAST.CDS.4170, Acinetobacter_baumannii_UMB003__.RAST.CDS.4010, Acinetobacter_baumannii_UMB003__.RAST.CDS.1882, Acinetobacter_baumannii_UMB003__.RAST.CDS.2206, Acinetobacter_baumannii_UMB003__.RAST.CDS.2304, Acinetobacter_baumannii_UMB003__.RAST.CDS.1862, Acinetobacter_baumannii_UMB003__.RAST.CDS.1974, Acinetobacter_baumannii_UMB003__.RAST.CDS.2227, Acinetobacter_baumannii_UMB003__.RAST.CDS.2057, Acinetobacter_baumannii_UMB003__.RAST.CDS.1880, Acinetobacter_baumannii_UMB003__.RAST.CDS.3044, Acinetobacter_baumannii_UMB003__.RAST.CDS.3045, Acinetobacter_baumannii_UMB003__.RAST.CDS.3680, Acinetobacter_baumannii_UMB003__.RAST.CDS.4024, Acinetobacter_baumannii_UMB003__.RAST.CDS.3679, Acinetobacter_baumannii_UMB003__.RAST.CDS.1881, Acinetobacter_baumannii_UMB003__.RAST.CDS.1350, Acinetobacter_baumannii_UMB003__.RAST.CDS.1877, Acinetobacter_baumannii_UMB003__.RAST.CDS.2369, Acinetobacter_baumannii_UMB003__.RAST.CDS.2162, Acinetobacter_baumannii_UMB003__.RAST.CDS.1885, Acinetobacter_baumannii_UMB003__.RAST.CDS.1867, Acinetobacter_baumannii_UMB003__.RAST.CDS.1872, Acinetobacter_baumannii_UMB003__.RAST.CDS.1349, Acinetobacter_baumannii_UMB003__.RAST.CDS.3257, Acinetobacter_baumannii_UMB003__.RAST.CDS.4137, Acinetobacter_baumannii_UMB003__.RAST.CDS.2413, Acinetobacter_baumannii_UMB003__.RAST.CDS.3130, Acinetobacter_baumannii_UMB003__.RAST.CDS.1927, Acinetobacter_baumannii_UMB003__.RAST.CDS.1291, Acinetobacter_baumannii_UMB003__.RAST.CDS.1077, Acinetobacter_baumannii_UMB003__.RAST.CDS.2382, Acinetobacter_baumannii_UMB003__.RAST.CDS.1863, Acinetobacter_baumannii_UMB003__.RAST.CDS.727, Acinetobacter_baumannii_UMB003__.RAST.CDS.3678, Acinetobacter_baumannii_UMB003__.RAST.CDS.4011, Acinetobacter_baumannii_UMB003__.RAST.CDS.1874, Acinetobacter_baumannii_UMB003__.RAST.CDS.4005, Acinetobacter_baumannii_UMB003__.RAST.CDS.1865, Acinetobacter_baumannii_UMB003__.RAST.CDS.561, Acinetobacter_baumannii_UMB003__.RAST.CDS.3089, Acinetobacter_baumannii_UMB003__.RAST.CDS.3005, Acinetobacter_baumannii_UMB003__.RAST.CDS.1883, Acinetobacter_baumannii_UMB003__.RAST.CDS.1869, Acinetobacter_baumannii_UMB003__.RAST.CDS.1864, Acinetobacter_baumannii_UMB003__.RAST.CDS.765, Acinetobacter_baumannii_UMB003__.RAST.CDS.726, Acinetobacter_baumannii_UMB003__.RAST.CDS.1884, Acinetobacter_baumannii_UMB003__.RAST.CDS.4017, Acinetobacter_baumannii_UMB003__.RAST.CDS.1879, Acinetobacter_baumannii_UMB003__.RAST.CDS.1870, Acinetobacter_baumannii_UMB003__.RAST.CDS.1886, Acinetobacter_baumannii_UMB003__.RAST.CDS.3840, Acinetobacter_baumannii_UMB003__.RAST.CDS.1868, Acinetobacter_baumannii_UMB003__.RAST.CDS.3046, Acinetobacter_baumannii_UMB003__.RAST.CDS.2303, Acinetobacter_baumannii_UMB003__.RAST.CDS.2274, Acinetobacter_baumannii_UMB003__.RAST.CDS.2209, Acinetobacter_baumannii_UMB003__.RAST.CDS.4174, Acinetobacter_baumannii_UMB003__.RAST.CDS.2381, Acinetobacter_baumannii_UMB003__.RAST.CDS.1878, Acinetobacter_baumannii_UMB003__.RAST.CDS.728, Acinetobacter_baumannii_UMB003__.RAST.CDS.1757, Acinetobacter_baumannii_UMB003__.RAST.CDS.2385, Acinetobacter_baumannii_UMB003__.RAST.CDS.1876, Acinetobacter_baumannii_UMB003__.RAST.CDS.1871, Acinetobacter_baumannii_UMB003__.RAST.CDS.2929, Acinetobacter_baumannii_UMB003__.RAST.CDS.392, Acinetobacter_baumannii_UMB003__.RAST.CDS.1928, Acinetobacter_baumannii_UMB003__.RAST.CDS.2305, Acinetobacter_baumannii_UMB003__.RAST.CDS.4015, Acinetobacter_baumannii_UMB003__.RAST.CDS.4016, Acinetobacter_baumannii_UMB003__.RAST.CDS.1887, Acinetobacter_baumannii_UMB003__.RAST.CDS.2159, Acinetobacter_baumannii_UMB003__.RAST.CDS.4052, Acinetobacter_baumannii_UMB003__.RAST.CDS.1860, Acinetobacter_baumannii_UMB003__.RAST.CDS.1875, Acinetobacter_baumannii_UMB003__.RAST.CDS.3183, Acinetobacter_baumannii_UMB003__.RAST.CDS.3184, Acinetobacter_baumannii_UMB003__.RAST.CDS.1873, Acinetobacter_baumannii_UMB003__.RAST.CDS.2160, Acinetobacter_baumannii_UMB003__.RAST.CDS.415, Acinetobacter_baumannii_UMB003__.RAST.CDS.33, Acinetobacter_baumannii_UMB003__.RAST.CDS.724, Acinetobacter_baumannii_UMB003__.RAST.CDS.1801, Acinetobacter_baumannii_UMB003__.RAST.CDS.1861, Acinetobacter_baumannii_UMB003__.RAST.CDS.4175, Acinetobacter_baumannii_UMB003__.RAST.CDS.2104, Acinetobacter_baumannii_UMB003__.RAST.CDS.2902, Acinetobacter_baumannii_UMB003__.RAST.CDS.725, Acinetobacter_baumannii_UMB003__.RAST.CDS.2395

Subsystem: Exchange/demand reaction